One subsystem of AGORA2 Escherichia coli KTE63, a genome-scale metabolic model of Escherichia coli KTE63, version 2.01: 18 reactions and 35 genes.

1. N-Acetylneuraminate lyase, EC 4.1.3.3
   N-acetylneuraminate → N-acetyl-D-mannosamine + Pyruvate  (cytosol)
   Genes: (A1SY_RS03365 or WP_000224714.1 or A1SY_RS04890 or WP_001149834.1) or (A1SY_RS04890 or WP_000224714.1 or A1SY_RS03365 or WP_001149834.1)

2. N-Acetyl-D-Mannosamine Kinase, EC 2.7.1.60
   N-acetyl-D-mannosamine + ATP → N-acetyl-D-mannosamine 6-phosphate(2-) + ADP + proton  (cytosol)
   Genes: A1SY_RS03380 or WP_000209058.1 or A1SY_RS04895 or WP_000629094.1

3. N-acetylmannosamine 6-phosphate epimerase, EC 5.1.3.9
   N-acetyl-D-mannosamine 6-phosphate(2-) ⇌ N-acetyl-D-glucosamine 6-phosphate(2-)  (cytosol)
   Genes: A1SY_RS03375

4. Phosphoacetylglucosamine Mutase, EC 5.4.2.3
   N-acetyl-D-glucosamine 6-phosphate(2-) ⇌ N-Acetyl-D-glucosamine 1-phosphate  (cytosol)
   Genes: A1SY_RS19855 or WP_000090568.1 or WP_000816471.1

5. UDP-N-Acetylglucosamine Diphosphorylase, EC 2.7.7.23
   N-Acetyl-D-glucosamine 1-phosphate + proton + UTP → Diphosphate + UDP-N-acetyl-alpha-D-glucosamine(2-)  (cytosol)
   Genes: 1182670.3.4764_5_4.peg

6. UDP-N-acetylglucosamine 2-epimerase, EC 5.1.3.14
   UDP-N-acetyl-alpha-D-glucosamine(2-) ⇌ UDP-N-acetyl-D-mannosamine  (cytosol)
   Genes: WP_000866670.1 or A1SY_RS00485

7. UDP-N-acetyl-D-mannosamine oxidoreductase, EC 1.1.1.336
   Water + 2 Nicotinamide adenine dinucleotide + UDP-N-acetyl-D-mannosamine → 3 proton + 2 Nicotinamide adenine dinucleotide - reduced + UDP-N-acetyl-D-mannosaminouronate  (cytosol)
   Genes: A1SY_RS00480 or WP_000006609.1

8. UDP-N-acetyl-D-glucosamine 2-epimerase (Hydrolysis), EC 3.2.1.183, 5.1.3.14, 5.1.3.7
   Water + UDP-N-acetyl-alpha-D-glucosamine(2-) ⇌ N-acetyl-D-mannosamine + proton + UDP  (cytosol)
   Genes: A1SY_RS00485 or WP_000866670.1

9. N-Acetyl-D-mannosamine 6-phosphate hydrolase
   N-acetyl-D-mannosamine + hydrogenphosphate ⇌ N-acetyl-D-mannosamine 6-phosphate(2-) + Water  (cytosol)
   Genes: WP_001298457.1

10. UDP-N-Acetylglucosamine 4-Epimerase, EC 5.1.3.7
   UDP-N-acetyl-alpha-D-glucosamine(2-) ⇌ UDP-N-acetyl-D-galactosamine(2-)  (cytosol)
   Genes: A1SY_RS16215 or (A1SY_RS09400 or WP_001265443.1 or A1SY_RS16215)

11. UDP-N-acetylglucosamine acyltransferase, EC 2.3.1.129
   (R)-3-Hydroxytetradecanoyl-[acyl-carrier protein] + UDP-N-acetyl-alpha-D-glucosamine(2-) ⇌ acyl carrier protein + UDP-3-O-(3-hydroxytetradecanoyl)-N-acetylglucosamine  (cytosol)
   Genes: WP_000565966.1 or A1SY_RS18860

12. UDP-N-acetylglucosamine 1-carboxyvinyltransferase (EC 2.5.1.7)
   Phosphoenolpyruvate + UDP-N-acetyl-alpha-D-glucosamine(2-) ⇌ hydrogenphosphate + UDP-N-acetyl-3-O-(1-carboxyvinyl)-D-glucosamine  (cytosol)
   Genes: WP_000357259.1 or A1SY_RS03510

13. N-Acetylglucosamine-6-Phosphate Deacetylase, EC 3.5.1.25
   N-acetyl-D-glucosamine 6-phosphate(2-) + Water → Acetate + D-Glucosamine 6-phosphate  (cytosol)
   Genes: WP_001298321.1 or A1SY_RS16575 or WP_000271154.1

14. Glucosamine-6-Phosphate Deaminase, EC 3.5.99.6
   D-Glucosamine 6-phosphate + Water → D-Fructose 6-phosphate + Ammonium  (cytosol)
   Genes: A1SY_RS16570 or WP_000766877.1 or WP_001237080.1

15. Glutamine-Fructose-6-Phosphate Transaminase, EC 2.6.1.16
   D-Fructose 6-phosphate + L-glutamine → D-Glucosamine 6-phosphate + L-glutamate  (cytosol)
   Genes: 1182670.3.4763.peg

16. Hexosaminidase, EC 3.2.1.52
   N,N-diacetylchitobiose + Water ⇌ 2 N-acetyl-D-glucosamine  (cytosol)
   Genes: WP_000529307.1

17. UDPglucosamine 4-epimerase
   UDP-glucosamine ⇌ UDP-galactosamine  (cytosol)
   Genes: A1SY_RS09400 or WP_001265443.1 or A1SY_RS16215

18. Hexokinase (D-Glucosamine:ATP), EC 2.7.1.1, 2.7.1.8
   ATP + D-Glucosamine → ADP + D-Glucosamine 6-phosphate + proton  (cytosol)
   Genes: A1SY_RS08785 or WP_001207098.1

Genes: A1SY_RS19855, WP_000090568.1, WP_000816471.1, A1SY_RS03365, WP_000224714.1, A1SY_RS04890, WP_001149834.1, WP_001298321.1, A1SY_RS16575, WP_000271154.1, WP_000529307.1, A1SY_RS03375, A1SY_RS03380, WP_000209058.1, A1SY_RS04895, WP_000629094.1, WP_001298457.1, A1SY_RS09400, WP_001265443.1, A1SY_RS16215, A1SY_RS16570, WP_000766877.1, WP_001237080.1, 1182670.3.4763.peg, A1SY_RS08785, WP_001207098.1, A1SY_RS00480, WP_000006609.1, WP_000866670.1, A1SY_RS00485, WP_000565966.1, A1SY_RS18860, WP_000357259.1, A1SY_RS03510, 1182670.3.4764_5_4.peg

Subsystem: Aminosugar metabolism